One subsystem of Ralstonia solanacearum GMI1000 iRP1476 (SysBioInra/RBApy), a genome-scale metabolic model of Ralstonia pseudosolanacearum GMI1000: 7 reactions and 7 genes.

1. 3 4 Dihydroxy L phenylalanine exchange
   3 4 Dihydroxy L phenylalanine [extracellular] ⇌ 3 4 Dihydroxy L phenylalanine [boundary]
   Genes: e0030

2. ralfuranone_exchange
   ralfuranone [extracellular] ⇌ ralfuranone [boundary]
   Genes: e0320

3. 3 hydroxy oxindole exchange
   3 hydroxy oxindole [extracellular] ⇌ 3 hydroxy oxindole [boundary]
   Genes: e0032

4. Melanin_exchange
   Melanin [extracellular] ⇌ Melanin [boundary]
   Genes: e0192

5. KMBA_exchange
   2 keto 4 methylthiobutyrate [extracellular] ⇌ 2 keto 4 methylthiobutyrate [boundary]
   Genes: e0028

6. L dopachrome exchange
   L_dopachrome [extracellular] ⇌ L_dopachrome [boundary]
   Genes: e0185

7. homoserine lactone exchange
   homoserine_lactone [extracellular] ⇌ homoserine_lactone [boundary]
   Genes: e0171

Subsystem: Exchange secondary metabolites